A KEGG organism pathway
Organism: Streptomyces malaysiensis subsp. malaysiensis DSM 4137 (Prokaryotes > Bacteria > Actinomycetota > Streptomyces)
Genes are placed on KEGG's reference pathway by orthology. The organism may not use every step.

## Reaction sequence 1
Step 1: 5-Phospho-alpha-D-ribose 1-diphosphate <=> 1-(5-Phospho-D-ribosyl)-ATP. 1-(5-Phospho-D-ribosyl)-ATP + Diphosphate <=> ATP + 5-Phospho-alpha-D-ribose 1-diphosphate (R01071, EC 2.4.2.17). Catalysed by ATP phosphoribosyltransferase: SMALA_6579.
Step 2: 1-(5-Phospho-D-ribosyl)-ATP => Phosphoribosyl-AMP. 1-(5-Phospho-D-ribosyl)-ATP + H2O <=> Phosphoribosyl-AMP + Diphosphate (R04035, EC 3.6.1.31). Catalysed by phosphoribosyl-ATP pyrophosphohydrolase: SMALA_6578.
Step 3: Phosphoribosyl-AMP => 5-(5-Phospho-D-ribosylaminoformimino)-1-(5-phosphoribosyl)-imidazole-4-carboxamide. Phosphoribosyl-AMP + H2O <=> 5-(5-Phospho-D-ribosylaminoformimino)-1-(5-phosphoribosyl)-imidazole-4-carboxamide (R04037, EC 3.5.4.19). Catalysed by phosphoribosyl-AMP cyclohydrolase: SMALA_1970.
Step 4: 5-(5-Phospho-D-ribosylaminoformimino)-1-(5-phosphoribosyl)-imidazole-4-carboxamide <=> N-(5'-Phospho-D-1'-ribulosylformimino)-5-amino-1-(5''-phospho-D-ribosyl)-4-imidazolecarboxamide (R04640, EC 5.3.1.16). Catalysed by phosphoribosyl isomerase A: SMALA_1983.
Step 5: N-(5'-Phospho-D-1'-ribulosylformimino)-5-amino-1-(5''-phospho-D-ribosyl)-4-imidazolecarboxamide => D-erythro-1-(Imidazol-4-yl)glycerol 3-phosphate. N-(5'-Phospho-D-1'-ribulosylformimino)-5-amino-1-(5''-phospho-D-ribosyl)-4-imidazolecarboxamide + L-Glutamine <=> D-erythro-1-(Imidazol-4-yl)glycerol 3-phosphate + 1-(5'-Phosphoribosyl)-5-amino-4-imidazolecarboxamide + L-Glutamate (R04558, EC 4.3.2.10). Catalysed by imidazole glycerol-phosphate synthase subunit HisF: SMALA_1981; imidazole glycerol-phosphate synthase subunit HisH: SMALA_1984.
Step 6: D-erythro-1-(Imidazol-4-yl)glycerol 3-phosphate => 3-(Imidazol-4-yl)-2-oxopropyl phosphate. D-erythro-1-(Imidazol-4-yl)glycerol 3-phosphate <=> 3-(Imidazol-4-yl)-2-oxopropyl phosphate + H2O (R03457, EC 4.2.1.19). Catalysed by imidazoleglycerol-phosphate dehydratase: SMALA_1986.
Step 7: 3-(Imidazol-4-yl)-2-oxopropyl phosphate <=> L-Histidinol phosphate. L-Histidinol phosphate + 2-Oxoglutarate <=> 3-(Imidazol-4-yl)-2-oxopropyl phosphate + L-Glutamate (R03243, EC 2.6.1.9). Catalysed by histidinol-phosphate aminotransferase: SMALA_0224, SMALA_1818, SMALA_1987, SMALA_3836.
Step 8: L-Histidinol phosphate => L-Histidinol. L-Histidinol phosphate + H2O <=> L-Histidinol + Orthophosphate (R03013, EC 3.1.3.15). Catalysed by histidinol-phosphatase (PHP family): SMALA_6645; histidinol-phosphatase: SMALA_1494, SMALA_5163.
Step 9: L-Histidinol => L-Histidinal. L-Histidinol + NAD+ <=> L-Histidinal + NADH + H+ (R03012, EC 1.1.1.23). Catalysed by histidinol dehydrogenase: SMALA_1988.
Step 10: L-Histidinal => L-Histidine. L-Histidinal + H2O + NAD+ <=> L-Histidine + NADH + H+ (R01163, EC 1.1.1.23). Catalysed by histidinol dehydrogenase: SMALA_1988.

## Reaction sequence 2 (genes listed for only part of it)
Step 1: L-Histidine => Urocanate. L-Histidine <=> Urocanate + Ammonia (R01168, EC 4.3.1.3). Catalysed by histidine ammonia-lyase: SMALA_3224, SMALA_3181.
Step 2: Urocanate => 4-Imidazolone-5-propanoate. 4-Imidazolone-5-propanoate <=> Urocanate + H2O (R02914, EC 4.2.1.49). Catalysed by urocanate hydratase: SMALA_3174.
Step 3: 4-Imidazolone-5-propanoate => N-Formimino-L-glutamate. 4-Imidazolone-5-propanoate + H2O <=> N-Formimino-L-glutamate (R02288, EC 3.5.2.7). Catalysed by imidazolonepropionase: SMALA_3171.
Step 4: N-Formimino-L-glutamate => N-Formyl-L-glutamate. Reaction R02286. No gene is listed for this step.
Step 5: N-Formyl-L-glutamate => L-Glutamate. Reaction R00525. No gene is listed for this step.

## Reaction sequence 3 (genes listed for only part of it)
Step 1: L-Glutamate + L-Cysteine => gamma-L-Glutamyl-L-cysteine. ATP + L-Glutamate + L-Cysteine <=> ADP + Orthophosphate + gamma-L-Glutamyl-L-cysteine (R00894, EC 6.3.2.2). Catalysed by glutamate---cysteine ligase: SMALA_7433.
Step 2: New starting compound: L-Histidine => Hercynine. L-Histidine + 3 S-Adenosyl-L-methionine + H+ <=> Hercynine + 3 S-Adenosyl-L-homocysteine (R01169, EC 2.1.1.44). Catalysed by L-histidine Nalpha-methyltransferase: SMALA_7430.
Step 3: gamma-L-Glutamyl-L-cysteine + Hercynine => gamma-L-Glutamyl-S-(hercyn-2-yl)-L-cysteine S-oxide. Hercynine + gamma-L-Glutamyl-L-cysteine + Oxygen <=> gamma-L-Glutamyl-S-(hercyn-2-yl)-L-cysteine S-oxide + H2O (R11013, EC 1.14.99.50). Catalysed by gamma-glutamyl hercynylcysteine S-oxide synthase: SMALA_7432.
Step 4: gamma-L-Glutamyl-S-(hercyn-2-yl)-L-cysteine S-oxide => S-(Hercyn-2-yl)-L-cysteine S-oxide. gamma-L-Glutamyl-S-(hercyn-2-yl)-L-cysteine S-oxide + H2O <=> S-(Hercyn-2-yl)-L-cysteine S-oxide + L-Glutamate (R11021, EC 3.5.1.118). Catalysed by gamma-glutamyl hercynylcysteine S-oxide hydrolase: SMALA_7431.
Step 5: S-(Hercyn-2-yl)-L-cysteine S-oxide => Ergothioneine. Reaction R11023. No gene is listed for this step.

## Further reactions
* Imidazole-4-acetaldehyde => Imidazole-4-acetate. Imidazole-4-acetaldehyde + NAD+ + H2O <=> Imidazole-4-acetate + NADH + H+ (R04065, EC 1.2.1.3). Catalysed by aldehyde dehydrogenase (NAD+): SMALA_3246, SMALA_3599, SMALA_2264, SMALA_7883.
* N-Methylhistamine => Methylimidazole acetaldehyde. N-Methylhistamine + H2O + Oxygen <=> Methylimidazole acetaldehyde + Ammonia + Hydrogen peroxide (R04674, EC 1.4.3.4). Catalysed by monoamine oxidase: SMALA_0957.

The pathway described above: Histidine metabolism - Streptomyces malaysiensis subsp. malaysiensis DSM 4137
KEGG pathway smal00340
Class: Metabolism > Amino acid metabolism

## Modules complete in this genome
* Histidine biosynthesis, PRPP => histidine (M00026)
